adenosine deoxyribonucleotides de novo biosynthesis II in an organism or community that the file does not name
Subsystem of GCA_001729785.1 (dienerlab/2026_strain_course), a genome-scale metabolic model of an organism or community that the file does not name. It holds 21 reactions and 7 genes.

reaction | equation | compartment | EC | gene rule | PMID
ATP:2'-deoxy-5-hydroxymethylcytidine-5'-diphosphate phosphotransferase | ATP + 2'-Deoxy-5-hydroxymethylcytidine-5'-diphosphate <-> ADP + 2'-Deoxy-5-hydroxymethylcytidine-5'-triphosphate | cytosol | 2.7.4.6 | CP017183_1_1001 or CP017183_1_3125 | -
ATP:UDP phosphotransferase | ATP + UDP <-> ADP + UTP | cytosol | 2.7.4.6 | CP017183_1_1001 or CP017183_1_3125 | -
Anaerobic Uridine desoxribonucleotide-triphosphate reductase | H+ + UTP + Formate -> H2O + CO2 + dUTP | cytosol | 1.1.98.6 | CP017183_1_466 | -
ATP:dUDP phosphotransferase | ATP + dUDP <-> ADP + dUTP | cytosol | 2.7.4.6 | CP017183_1_1001 or CP017183_1_3125 | -
ATP:GDP phosphotransferase | ATP + GDP <-> ADP + GTP | cytosol | 2.7.4.6 | CP017183_1_1001 or CP017183_1_3125 | -
ATP:nucleoside-diphosphate phosphotransferase | ATP + NDP <-> ADP + NTP | cytosol | 2.7.4.6 | CP017183_1_1001 or CP017183_1_3125 | -
ATP:CDP phosphotransferase | ATP + CDP <-> ADP + CTP | cytosol | 2.7.4.6 | CP017183_1_1001 or CP017183_1_3125 | -
Anaerobic Cytosine desoxribonucleotide-triphosphate reductase | H+ + Formate + CTP -> H2O + CO2 + dCTP | cytosol | 1.1.98.6 | CP017183_1_466 | -
ATP:dCDP phosphotransferase | ATP + dCDP <-> ADP + dCTP | cytosol | 2.7.4.6 | CP017183_1_1001 or CP017183_1_3125 | -
ATP:IDP phosphotransferase | ATP + IDP <-> ADP + ITP | cytosol | 2.7.4.6 | CP017183_1_1001 or CP017183_1_3125 | -
ATP:dTDP phosphotransferase | ATP + dTDP <-> ADP + TTP | cytosol | 2.7.4.6 | CP017183_1_1001 or CP017183_1_3125 | -
ATP:dIDP phosphotransferase | ATP + dIDP <-> ADP + dITP | cytosol | 2.7.4.6 | CP017183_1_1001 or CP017183_1_3125 | -
Anaerobic Adenosine desoxribonucleotide-triphosphate reductase | H+ + ATP + Formate -> H2O + CO2 + dATP | cytosol | 1.1.98.6 | CP017183_1_466 | -
ATP:dADP phosphotransferase | ATP + dADP <-> ADP + dATP | cytosol | 2.7.4.6 | CP017183_1_1001 or CP017183_1_3125 | -
Anaerobic Guanine desoxribonucleotide-triphosphate reductase | H+ + Formate + GTP -> H2O + CO2 + dGTP | cytosol | 1.1.98.6 | CP017183_1_466 | -
ATP:dGDP phosphotransferase | ATP + dGDP <-> ADP + dGTP | cytosol | 2.7.4.6 | CP017183_1_1001 or CP017183_1_3125 | -
2'-Deoxyadenosine 5'-diphosphate:oxidized-thioredoxin 2'-oxidoreductase | ADP + trdrd -> H2O + dADP + trdox | cytosol | 1.17.4.1 | (CP017183_1_2930 or CP017183_1_3332) and (CP017183_1_2931 or CP017183_1_3333) | -
2'-Deoxyribonucleoside diphosphate:oxidized-thioredoxin 2'-oxidoreductase | H2O + trdox + 2'-Deoxyribonucleoside diphosphate <-> trdrd + Ribonucleoside diphosphate | cytosol | 1.17.4.1 | (CP017183_1_2930 or CP017183_1_3332) and (CP017183_1_2931 or CP017183_1_3333) | -
2'-Deoxyguanosine 5'-diphosphate:oxidized-thioredoxin 2'-oxidoreductase | GDP + trdrd -> H2O + dGDP + trdox | cytosol | 1.17.4.1 | (CP017183_1_2930 or CP017183_1_3332) and (CP017183_1_2931 or CP017183_1_3333) | -
2'-Deoxyuridine 5'-diphosphate:oxidized-thioredoxin 2'-oxidoreductase | UDP + trdrd -> H2O + dUDP + trdox | cytosol | 1.17.4.1 | (CP017183_1_2930 or CP017183_1_3332) and (CP017183_1_2931 or CP017183_1_3333) | -
2'-Deoxycytidine diphosphate:oxidized-thioredoxin 2'-oxidoreductase | CDP + trdrd -> H2O + dCDP + trdox | cytosol | 1.17.4.1 | (CP017183_1_2930 or CP017183_1_3332) and (CP017183_1_2931 or CP017183_1_3333) | -

Genes: CP017183_1_1001, CP017183_1_3125, CP017183_1_2930, CP017183_1_3332, CP017183_1_2931, CP017183_1_3333, CP017183_1_466